Lipopolysaccharide biosynthesis in Fervidobacterium pennivorans DSM 9078
Subsystem of KBase model GCF_000235405.2, a genome-scale metabolic model of Fervidobacterium pennivorans DSM 9078. It holds 16 reactions.
The model file names no subsystems; reactions are grouped by the subsystem or pathway that their identifiers have in BiGG, VMH, KEGG or MetaCyc, so a group may be only a fragment of its pathway.

- UDP-N-acetylglucosamine + H+ + HMA => UDP-3-O-(beta-hydroxymyristoyl)-N-acetylglucosamine + ACP in the cytosol. (R)-3-Hydroxytetradecanoly-[acyl-carrier-protein]:UDP-N-acetyl-glucosamine 3-O-(3-hydroxytetradecanoyl)transferase (EC 2.3.1.129), no gene assigned.
- H2O + UDP-3-O-(beta-hydroxymyristoyl)-N-acetylglucosamine => Acetate + UDP-3-O-(beta-hydroxymyristoyl)-D-glucosamine in the cytosol. UDP-3-O-[(3R)-3-hydroxymyristoyl]-N-acetylglucosamine amidohydrolase (EC 3.5.1.108), no gene assigned.
- UDP-3-O-(beta-hydroxymyristoyl)-D-glucosamine + HMA => UDP-2,3-bis(3-hydroxytetradecanoyl)glucosamine + ACP in the cytosol. (3R)-3-hydroxymyristoyl-[acyl-carrier protein]:UDP-3-O-[(3R)-3-hydroxymyristoyl]-alpha-D-glucosamine N-acetyltransferase (EC 2.3.1.191), no gene assigned.
- UDP-2,3-bis(3-hydroxytetradecanoyl)glucosamine + Lipid X => UDP + Lipid A disaccharide in the cytosol. UDP-2,3-bis(3-hydroxytetradecanoyl)glucosamine:2,3-bis-(3-hydroxytetradecanoyl)-alpha-D-glucosaminyl-1-phosphate 2,3-bis(3-hydroxytetradecanoyl)-glucosaminyltransferase (EC 2.4.1.182), no gene assigned.
- ATP + Lipid A disaccharide => ADP + H+ + Lipid IV(A) in the cytosol. ATP:2,3,2',3'-tetrakis(3-hydroxytetradecanoyl)-D-glucosaminyl-beta-D-1,6-glucosaminyl-alpha-phosphate 4-O'-phosphotransferase (EC 2.7.1.130), no gene assigned.
- CMP-KDO + Lipid IV(A) => CMP + H+ + KDO-lipid IV(A) in the cytosol. CMP-3-deoxy-D-manno-oct-2-ulosonate:lipid IVA 3-deoxy-D-manno-oct-2-ulosonate transferase (EC 2.4.99.12), no gene assigned.
- CMP-KDO + KDO-lipid IV(A) => CMP + H+ + kdo2-lipid iva in the cytosol. CMP-3-deoxy-D-manno-oct-2-ulosonate:(KDO)-lipid IVA 3-deoxy-D-manno-oct-2-ulosonate transferase (EC 2.4.99.13), no gene assigned.
- kdo2-lipid iva + Dodecanoyl-ACP => Lauroyl-KDO2-lipid IV(A) + ACP in the cytosol. Endotoxin Synthesis (lauroyl transferase) (EC 2.3.1.-, 2.3.1.241), no gene assigned.
- Lauroyl-KDO2-lipid IV(A) + Myristoyl-ACP => kdo2-lipid a + ACP in the cytosol. Endotoxin Synthesis (myristoyl transferase) (EC 2.3.1.-), no gene assigned.
- H2O + UDP-2,3-bis(3-hydroxytetradecanoyl)glucosamine => 2 H+ + UMP + Lipid X in the cytosol. UDP-2,3-bis[(3R)-3-hydroxymyristoyl]-alpha-D-glucosamine 2,3-bis[(3R)-3-hydroxymyristoyl]-beta-D-glucosaminyl 1-phosphate phosphohydrolase (EC 3.6.1.54), no gene assigned.
- Sedoheptulose7-phosphate => D-Glycero-D-manno-heptose7-phosphate in the cytosol. D-glycero-beta-D-manno-heptose-7-phosphate aldose-ketose-isomerase (EC 5.3.1.28), no gene assigned.
- ATP + D-Glycero-D-manno-heptose7-phosphate => ADP + H+ + D-Glycero-D-manno-heptose1-7-bisphosphate in the cytosol. ATP:D-glycero-beta-D-manno-heptose 7-phosphate 1-phosphotransferase (EC 2.7.1.167), no gene assigned.
- H2O + D-Glycero-D-manno-heptose1-7-bisphosphate => Phosphate + D-Glycero-D-manno-heptose1-phosphate in the cytosol. D-glycero-beta-D-manno-heptose 1,7-bisphosphate 7-phosphohydrolase (EC 3.1.3.82), no gene assigned.
- ATP + D-Glycero-D-manno-heptose1-phosphate => PPi + ADP-D-glycero-D-manno-heptose in the cytosol. ATP:D-glycero-beta-D-manno-heptose 1-phosphate adenylyltransferase (EC 2.7.7.70), no gene assigned.
- ADP-D-glycero-D-manno-heptose => ADP-L-glycero-D-manno-heptose in the cytosol. ADP-D-glycero-D-manno-heptose 6-epimerase (EC 5.1.3.20), no gene assigned.
- CTP + KDO => PPi + H+ + CMP-KDO in the cytosol. CTP:3-deoxy-D-manno-octulosonate cytidylyltransferase (EC 2.7.7.38), no gene assigned.